A KEGG organism pathway
Organism: Bifidobacterium bifidum BGN4 (Prokaryotes > Bacteria > Actinomycetota > Bifidobacterium)
The steps and any description are KEGG's general ones. This genome's genes are matched to them by orthology.

Genes
rnc (BBB_0325): ribonuclease III [K03685; EC 3.1.26.3]
orn (BBB_1370): oligoribonuclease [K13288; EC 3.1.-.-]

This pathway is Ribosome biogenesis in eukaryotes - Bifidobacterium bifidum BGN4.
KEGG pathway bbf03008
Class: Genetic Information Processing > Translation

Ribosomes are the cellular factories responsible for making proteins. In eukaryotes, ribosome biogenesis involves the production and correct assembly of four rRNAs and about 80 ribosomal proteins. It requires hundreds of factors not present in the mature particle. In the absence of these proteins, ribosome biogenesis is stalled and cell growth is terminated even under optimal growth conditions. The primary pre-rRNA transcript is assembled into the 90S pre-ribosome, which contains both 40S and 60S assembly factors. Within this complex, the pre-rRNA is cleaved. pre-60S ribosomes are subjected to several sequential processing steps in the nucleoplasm involving numerous assembly intermediates before it is exported to the cytoplasm and matured into the 60S ribosomal subunit. The pre-40S ribosome is matured to the small ribosomal subunit in the cytoplasm by cleavage.
